One subsystem of Brevundimonas-naejangsanensis (paromita98/RECONSTRUCTION-OF-GENOME-SCALE-METABOLIC-MODEL), a genome-scale metabolic model of Brevundimonas naejangsanensis: 4 reactions.

1. D-fructose-1,6-bisphosphate D-glyceraldehyde-3-phosphate-lyase (glycerone-phosphate-forming), EC 4.1.2.13, 4.1.2.7
   D-fructose-1,6-bisphosphate <-> Glycerone-phosphate + Glyceraldehyde3-phosphate  (cytosol)

2. Sedoheptulose 1,7-bisphosphate D-glyceraldehyde-3-phosphate-lyase, EC 4.1.2.13, 4.1.2.7
   Sedoheptulose 1,7-bisphosphate <-> Glycerone-phosphate + D-Erythrose4-phosphate  (cytosol)

3. D-Fructose 1-phosphate D-glyceraldehyde-3-phosphate-lyase, EC 4.1.2.13, 4.1.2.7
   D-fructose-1-phosphate <-> Glycerone-phosphate + D-Glyceraldehyde  (cytosol)

4. beta-D-fructose-1,6-bisphosphate D-glyceraldehyde-3-phosphate-lyase (glycerone-phosphate-forming), EC 4.1.2.13, 4.1.2.7
   1,6-di-O-phosphonato-beta-D-fructofuranose <-> Glycerone-phosphate + Glyceraldehyde3-phosphate  (cytosol)

Subsystem: sedoheptulose bisphosphate bypass